Path2Models BMID000000141253: D-Alanine metabolism
Organism: Sodalis glossinidius (strain morsitans)
2 reactions and 2 genes.
The model assigns no subsystems; reactions are grouped by the KEGG pathway of their KEGG reaction, so a group may be only a fragment of its pathway. Arrows are two-way because the pipeline did not curate directions.

1. D-alanine:D-alanine ligase (ADP-forming) (MNXR614_i), EC 6.3.2.4
   H(+) + D-alanyl-D-alanine + ADP + phosphate <=> 2 D-alanine zwitterion + ATP  (intracellular)
   Genes: SG0899

2. alanine racemase (MNXR626_i), EC 5.1.1.1
   D-alanine zwitterion <=> L-alanine zwitterion  (intracellular)
   Genes: SG1342